# Quorum sensing - Marinobacter sp. BSs20148
KEGG pathway mbs02024
Organism: Marinobacter sp. BSs20148 (Prokaryotes > Bacteria > other Gammaproteobacteria > Marinobacter)
The steps and any description are KEGG's general ones. This genome's genes are matched to them by orthology.
Class: Cellular Processes > Cellular community - prokaryotes

Interactions and regulation (reference wiring, genes placed by orthology)
qseC activates qseB by phosphorylation.
vfr induces expression of zur.

Genes
hfq (MRBBS_2753): Protein hfq [K03666]
trpE (MRBBS_3537): Anthranilate synthase component 1 [K01657; EC 4.1.3.27]
trpG (MRBBS_3538): Anthranilate synthase component II [K01658; EC 4.1.3.27]
aroF (MRBBS_2116): Phospho-2-dehydro-3-deoxyheptonate aldolase, Tyr-sensitive [K01626; EC 2.5.1.54]
aroF (MRBBS_3516): Phospho-2-dehydro-3-deoxyheptonate aldolase, Tyr-sensitive [K01626; EC 2.5.1.54]
qseC (MRBBS_0222): Sensor protein qseC [K07645; EC 2.7.13.3]
qseB (MRBBS_0223): Transcriptional regulatory protein qseB [K07666]
MRBBS_3581: Glutamate decarboxylase and related PLP-dependent protein [K01580; EC 4.1.1.15]
MRBBS_1881: hypothetical protein [K02055]
potC (MRBBS_1879): Spermidine/putrescine transport system permease protein PotC [K02053]
potH (MRBBS_1880): Putrescine transport system permease protein PotH [K02054]
potA (MRBBS_1882): Spermidine/putrescine import ATP-binding protein PotA [K02052]
MRBBS_2251: Extracellular ligand-binding receptor [K01999]
braC (MRBBS_3312): Leucine-, isoleucine-, valine-, threonine-, and alanine-binding protein [K01999]
braC (MRBBS_3324): Leucine-, isoleucine-, valine-, threonine-, and alanine-binding protein [K01999]
MRBBS_2963: extracellular ligand-binding receptor [K01999]
braC (MRBBS_0388): Leucine-, isoleucine-, valine-, threonine-, and alanine-binding protein [K01999]
MRBBS_0389: Extracellular ligand-binding receptor [K01999]
MRBBS_2590: ABC-type branched-chain amino acid transport systems, periplasmic component [K01999]
braC (MRBBS_0078): Leucine-, isoleucine-, valine-, threonine-, and alanine-binding protein [K01999]
MRBBS_1079: Leu/Ile/Val-binding protein family [K01999]
braD (MRBBS_2250): High-affinity branched-chain amino acid transport system permease protein BraD [K01997]
livH (MRBBS_3311): High-affinity branched-chain amino acid transport system permease protein livH [K01997]
livH (MRBBS_3325): High-affinity branched-chain amino acid transport system permease protein livH [K01997]
braD (MRBBS_2589): High-affinity branched-chain amino acid transport system permease protein BraD [K01997]
livH (MRBBS_2962): High-affinity branched-chain amino acid transport system permease protein livH [K01997]
braD (MRBBS_0387): High-affinity branched-chain amino acid transport system permease protein BraD [K01997]
braD (MRBBS_0079): High-affinity branched-chain amino acid transport system permease protein BraD [K01997]
braD (MRBBS_1080): High-affinity branched-chain amino acid transport system permease protein BraD [K01997]
livM (MRBBS_0386): High-affinity branched-chain amino acid transport system permease protein livM [K01998]
rbsA1 (MRBBS_2961): Ribose import ATP-binding protein RbsA 1 [K01995, K01996, K01998]
braE (MRBBS_2249): High-affinity branched-chain amino acid transport system permease protein BraE [K01998]
livM (MRBBS_3310): High-affinity branched-chain amino acid transport system permease protein livM [K01998]
braE (MRBBS_3326): High-affinity branched-chain amino acid transport system permease protein BraE [K01998]
braE (MRBBS_2588): High-affinity branched-chain amino acid transport system permease protein BraE [K01998]
livM (MRBBS_1081): High-affinity branched-chain amino acid transport system permease protein livM [K01998]
braF (MRBBS_2248): High-affinity branched-chain amino acid transport ATP-binding protein BraF [K01995]
braF (MRBBS_3309): High-affinity branched-chain amino acid transport ATP-binding protein BraF [K01995]
livG (MRBBS_3327): High-affinity branched-chain amino acid transport ATP-binding protein LivG [K01995]
livG (MRBBS_0385): putative branched-chain amino acid transport ATP-binding protein LivG [K01995]
braF (MRBBS_2592): High-affinity branched-chain amino acid transport ATP-binding protein BraF [K01995]
braF (MRBBS_0081): High-affinity branched-chain amino acid transport ATP-binding protein BraF [K01995]
braF (MRBBS_1077): High-affinity branched-chain amino acid transport ATP-binding protein BraF [K01995]
livF (MRBBS_0384): High-affinity branched-chain amino acid transport ATP-binding protein LivF [K01996]
livF (MRBBS_2247): High-affinity branched-chain amino acid transport ATP-binding protein LivF [K01996]
livF (MRBBS_3308): High-affinity branched-chain amino acid transport ATP-binding protein LivF [K01996]
livF (MRBBS_3328): High-affinity branched-chain amino acid transport ATP-binding protein LivF [K01996]
livF (MRBBS_2591): High-affinity branched-chain amino acid transport ATP-binding protein LivF [K01996]
livF (MRBBS_0082): High-affinity branched-chain amino acid transport ATP-binding protein LivF [K01996]
livF (MRBBS_1078): High-affinity branched-chain amino acid transport ATP-binding protein LivF [K01996]
livF (MRBBS_2022): High-affinity branched-chain amino acid transport ATP-binding protein LivF [K01996]
fadD (MRBBS_2155): Long-chain-fatty-acid--CoA ligase [K01897; EC 6.2.1.3]
menE (MRBBS_0225): 2-succinylbenzoate--CoA ligase [K01897; EC 6.2.1.3]
MRBBS_3188: AMP-dependent synthetase and ligase [K01897; EC 6.2.1.3]
MRBBS_1639: Long-chain acyl-CoA synthetases (AMP-forming) [K01897; EC 6.2.1.3]
vfr (MRBBS_3547): Cyclic AMP receptor-like protein [K10914]
zur (MRBBS_3687): Zinc uptake regulation protein [K09823]
ribA (MRBBS_0786): GTP cyclohydrolase-2 [K01497; EC 3.5.4.25]
ribD (MRBBS_0708): Riboflavin biosynthesis protein RibD [K11752; EC 3.5.4.26, 1.1.1.193]
MRBBS_1799: bifunctional deaminase-reductase-like protein [K11752; EC 3.5.4.26, 1.1.1.193]
gsiB (MRBBS_2270): Glutathione-binding protein gsiB [K02035]
gsiB (MRBBS_0461): Glutathione-binding protein gsiB [K02035]
gsiB (MRBBS_0414): Glutathione-binding protein gsiB [K02035]
dppB (MRBBS_2269): Dipeptide transport system permease protein dppB [K02033]
gsiC (MRBBS_0413): Glutathione transport system permease protein gsiC [K02033]
dppB (MRBBS_0462): Dipeptide transport system permease protein dppB [K02033]
appC (MRBBS_0412): Oligopeptide transport system permease protein AppC [K02034]
dppC (MRBBS_0463): Dipeptide transport system permease protein dppC [K02034]
gsiD (MRBBS_2268): Glutathione transport system permease protein gsiD [K02034]
dppD (MRBBS_2272): Dipeptide transport ATP-binding protein DppD [K02031]
oppD (MRBBS_0464): Oligopeptide transport ATP-binding protein OppD [K02031]
gsiA (MRBBS_0416): Glutathione import ATP-binding protein GsiA [K02031, K02032]
MRBBS_0465: ABC-type oligopeptide transport system, ATPase component [K02032]
appF (MRBBS_2271): Oligopeptide transport ATP-binding protein AppF [K02032]
oxaA (MRBBS_3886): Inner membrane protein oxaA [K03217]
secDF (MRBBS_0302): Protein translocase subunit SecDF [K12257]
secE (MRBBS_0598): Preprotein translocase subunit secE [K03073]
secG (MRBBS_3340): Protein-export membrane protein secG [K03075]
secY (MRBBS_0630): Preprotein translocase subunit secY [K03076]
MRBBS_1665: preprotein translocase, YajC subunit [K03210]
secA (MRBBS_0782): Protein translocase subunit SecA [K03070; EC 7.4.2.8]
ftsY (MRBBS_3663): signal recognition particle-docking protein FtsY [K03110]
secB (MRBBS_3218): Protein-export protein secB [K03071]
ffh (MRBBS_0940): Signal recognition particle protein [K03106; EC 3.6.5.4]
